AGORA2 Escherichia coli 95 1288: Lipopolysaccharide biosynthesis
Organism: Escherichia coli 95 1288
30 reactions and 33 genes.

1. 3-deoxy-D-manno-octulosonic-acid 8-phosphate synthease, reversible (KDOPSr), EC 2.5.1.55
   D-Arabinose 5-phosphate + H2O + Phosphoenolpyruvate <-> 3-Deoxy-D-manno-octulosonate 8-phosphate + phosphate  (cytosol)
   Genes: BE14_RS17040

2. 3-deoxy-manno-octulosonate-8-phosphatase (KDOPP), EC 3.1.3.45
   H2O + 3-Deoxy-D-manno-octulosonate 8-phosphate -> 3-Deoxy-D-manno-2-octulosonate + phosphate  (cytosol)
   Genes: BE14_RS06735

3. 3-deoxy-manno-octulosonate cytidylyltransferase (KDOCT2), EC 2.7.7.38
   CTP + 3-Deoxy-D-manno-2-octulosonate -> CMP-3-deoxy-D-manno-octulosonate + Diphosphate  (cytosol)
   Genes: (WP_000011613.1 or BE14_RS19600) or (BE14_RS23385 or BE14_RS15840 or WP_000890958.1 or WP_000922446.1)

4. 3-deoxy-D-manno-octulosonic acid transferase (CDOSKT), EC 2.4.99.13
   CMP-3-deoxy-D-manno-octulosonate + KDO-lipid IV(A) <-> CMP + H+ + KDO(2)-lipid IV(A)  (cytosol)

5. Endotoxin Synthesis (lauroyl transferase) (EDTXS1), EC 2.3.1.-
   Dodecanoyl-ACP (n-C12:0ACP) + KDO(2)-lipid IV(A) -> acyl carrier protein + KDO(2)-lipid IV(A) with laurate  (cytosol)
   Genes: BE14_RS00340 or BE14_RS10600 or BE14_RS13515 or BE14_RS18295

6. Endotoxin Synthesis (myristoyl transferase) (EDTXS2), EC 2.3.1.-
   KDO(2)-lipid IV(A) with laurate + Myristoyl-ACP (n-C14:0ACP) -> acyl carrier protein + KDO(2)-lipid (A)  (cytosol)

7. heptosyltransferase I (LPS core synthesis) (HEPT1), EC 2.4.1.-
   ADP-L-glycero-D-manno-heptose + KDO(2)-lipid (A) -> ADP + H+ + heptosyl-kdo2-lipidA  (cytosol)
   Genes: BE14_RS04810

8. heptosyltransferase II (LPS core synthesis) (HEPT2), EC 2.4.1.-
   ADP-L-glycero-D-manno-heptose + heptosyl-kdo2-lipidA -> ADP + H+ + heptosyl-heptosyl-kdo2-lipidA  (cytosol)
   Genes: BE14_RS04815

9. LPS heptose kinase I (LPS core synthesis) (HEPK1), EC 2.7.1.166
   ATP + heptosyl-heptosyl-kdo2-lipidA -> ADP + H+ + phospho-heptosyl-heptosyl-kdo2-lipidA  (cytosol)
   Genes: BE14_RS04785

10. heptosyltransferase III (LPS core synthesis) (HEPT3), EC 2.4.1.-
   ADP-L-glycero-D-manno-heptose + phospho-heptosyl-heptosyl-kdo2-lipidA -> ADP + H+ + heptosyl-phospho-heptosyl-heptosyl-kdo2-lipidA  (cytosol)
   Genes: BE14_RS04775

11. LPS heptose kinase II (LPS core synthesis) (HEPK2), EC 2.7.1.167
   ATP + heptosyl-phospho-heptosyl-heptosyl-kdo2-lipidA -> ADP + H+ + phospho-heptosyl-phospho-heptosyl-heptosyl-kdo2-lipidA  (cytosol)
   Genes: BE14_RS0126755

12. 3-deoxy-D-manno-octulosonic acid transferase III (LPS core biosynthesis) (MOAT3C), EC 2.4.99.12
   CMP-3-deoxy-D-manno-octulosonate + phospho-heptosyl-phospho-heptosyl-heptosyl-kdo2-lipidA -> CMP + H+ + kdo-phospho-heptosyl-phospho-heptosyl-heptosyl-kdo2-lipidA  (cytosol)

13. rhamnosyltransferase I (LPS core biosynthesis) (RHAT1), EC 2.4.1.-
   dTDP-L-rhamnose + kdo-phospho-heptosyl-phospho-heptosyl-heptosyl-kdo2-lipidA -> dTDP + H+ + inner core oligosaccharide lipid A (E coli)  (cytosol)

14. glucosyltransferase I (LPS core synthesis) (GLCTR1), EC 2.4.1.-
   inner core oligosaccharide lipid A (E coli) + UDPglucose -> glucosyl-inner core oligosaccharide lipid A + H+ + UDP  (cytosol)
   Genes: BE14_RS04780

15. galactosyltransferase I (LPS core synthesis) (GALT1), EC 2.4.1.-
   glucosyl-inner core oligosaccharide lipid A + UDPglucose -> galactosyl-glucosyl-inner core oligosaccharide lipid A + H+ + UDP  (cytosol)

16. glucosyltransferase II (LPS core synthesis) (GLCTR2), EC 2.4.1.-
   galactosyl-glucosyl-inner core oligosaccharide lipid A + UDPglucose -> glucosyl-galactosyl-glucosyl-inner core oligosaccharide lipid A + H+ + UDP  (cytosol)
   Genes: BE14_RS04790

17. glucosyltransferase III (LPS core synthesis) (GLCTR3), EC 2.4.1.-
   glucosyl-galactosyl-glucosyl-inner core oligosaccharide lipid A + UDPglucose -> glucosyl-glucosyl-galactosyl-glucosyl-inner core oligosaccharide lipid A + H+ + UDP  (cytosol)

18. heptosyltransferase IV (LPS core synthesis) (HEPT4), EC 2.4.1.56
   ADP-L-glycero-D-manno-heptose + glucosyl-glucosyl-galactosyl-glucosyl-inner core oligosaccharide lipid A -> ADP + core oligosaccharide lipid A + H+  (cytosol)
   Genes: BE14_RS04800

19. 3-deoxy-D-manno-octulosonic acid transferase (MOAT), EC 2.4.99.12
   CMP-3-deoxy-D-manno-octulosonate + 2,3,23-Tetrakis(beta-hydroxymyristoyl)-D-glucosaminyl-1,6-beta-D-glucosamine 1,4-bisphosphate -> CMP + H+ + KDO-lipid IV(A)  (cytosol)

20. sedoheptulose 7-phosphate isomerase (reversible) (S7PIr), EC 5.3.1.-
   Sedoheptulose 7-phosphate <-> D-Glycero-D-manno-heptose 7-phosphate  (cytosol)

21. D-glycero-D-manno-heptose 7-phosphate kinase (GMHEPK), EC 2.7.1.167, 2.7.7.70
   ATP + D-Glycero-D-manno-heptose 7-phosphate -> ADP + D-Glycero-D-manno-heptose 1,7-bisphosphate + H+  (cytosol)

22. D-glycero-D-manno-heptose 1,7-bisphosphate phosphatase (GMHEPPA), EC 3.1.3.82, 3.1.3.83
   D-Glycero-D-manno-heptose 1,7-bisphosphate + H2O -> D-Glycero-D-manno-heptose 1-phosphate + phosphate  (cytosol)
   Genes: BE14_RS23260 or WP_001302045.1

23. D-glycero-D-manno-hepose 1-phosphate adenyltransferase (GMHEPAT), EC 2.7.1.167, 2.7.7.70
   ATP + D-Glycero-D-manno-heptose 1-phosphate + H+ -> ADP-D-glycero-D-manno-heptose + Diphosphate  (cytosol)

24. ADP-D-glycero-D-manno-heptose epimerase (AGMHE), EC 5.1.3.20
   ADP-D-glycero-D-manno-heptose -> ADP-L-glycero-D-manno-heptose  (cytosol)
   Genes: BE14_RS04820 or (WP_001301833.1 or WP_010917885.1)

25. dTDP-4-dehydrorhamnose reductase, reversible (TDPDRRr), EC 1.1.1.133
   dTDP-4-dehydro-6-deoxy-L-mannose(2-) + H+ + NADPH <-> dTDP-L-rhamnose + NADP+  (cytosol)

26. UDP-3-O-acetylglucosamine deacetylase (UHGADA), EC 3.5.1.108
   H2O + UDP-3-O-(3-hydroxytetradecanoyl)-N-acetylglucosamine -> Acetate + UDP-3-O-(3-hydroxytetradecanoyl)-D-glucosamine  (cytosol)
   Genes: WP_000595482.1 or BE14_RS23755

27. UDP-3-O-(3-hydroxymyristoyl)glucosamine acyltransferase (U23GAAT), EC 2.3.1.191
   (R)-3-Hydroxytetradecanoyl-[acyl-carrier protein] + UDP-3-O-(3-hydroxytetradecanoyl)-D-glucosamine -> acyl carrier protein + H+ + UDP-2,3-bis(3-hydroxytetradecanoyl)glucosamine  (cytosol)
   Genes: BE14_RS23365

28. Lipid A disaccaride synthase (LPADSS), EC 2.4.1.182
   2,3-Bis(3-hydroxytetradecanoyl)-beta-D-glucosaminyl 1-phosphate + UDP-2,3-bis(3-hydroxytetradecanoyl)glucosamine -> H+ + Lipid A Disaccharide + UDP  (cytosol)
   Genes: BE14_RS23350 or WP_000139661.1

29. Tetraacyldisaccharide 4kinase (TDSK), EC 2.7.1.130
   ATP + Lipid A Disaccharide -> ADP + H+ + 2,3,23-Tetrakis(beta-hydroxymyristoyl)-D-glucosaminyl-1,6-beta-D-glucosamine 1,4-bisphosphate  (cytosol)
   Genes: WP_000570541.1 or BE14_RS19615

30. UDP-sugar hydrolase (USHD), EC 3.6.1.45
   H2O + UDP-2,3-bis(3-hydroxytetradecanoyl)glucosamine -> 2 H+ + 2,3-Bis(3-hydroxytetradecanoyl)-beta-D-glucosaminyl 1-phosphate + UMP  (cytosol)
   Genes: BE14_RS21450

Genes: BE14_RS04820, WP_001301833.1, WP_010917885.1, BE14_RS00340, BE14_RS10600, BE14_RS13515, BE14_RS18295, BE14_RS04780, BE14_RS04790, BE14_RS23260, WP_001302045.1, BE14_RS04785, BE14_RS0126755, BE14_RS04810, BE14_RS04815, BE14_RS04775, BE14_RS04800, WP_000011613.1, BE14_RS19600, BE14_RS23385, BE14_RS15840, WP_000890958.1, WP_000922446.1, BE14_RS06735, BE14_RS17040, BE14_RS23350, WP_000139661.1, WP_000570541.1, BE14_RS19615, BE14_RS23365, WP_000595482.1, BE14_RS23755, BE14_RS21450